Cardiolipin Biosynthesis CL(14:0/14:0/i-14:0/i-19:0) (SMP0273610)

Organism: Mus musculus
Category: Metabolite Pathway / Metabolic

Description
Cardiolipin (CL) is an important component of the inner mitochondrial membrane where it constitutes about 20% of the total lipid composition. It is essential for the optimal function of numerous enzymes that are involved in mitochondrial energy metabolism (Wikipedia). Cardiolipin biosynthesis occurs mainly in the mitochondria, but there also exists an alternative synthesis route for CDP-diacylglycerol that takes place in the endoplasmic reticulum. This second route may supplement this pathway. All membrane-localized enzymes are coloured dark green in the image. First, dihydroxyacetone phosphate (or glycerone phosphate) from glycolysis is used by the cytosolic enzyme glycerol-3-phosphate dehydrogenase [NAD(+)] to synthesize sn-glycerol 3-phosphate. Second, the mitochondrial outer membrane enzyme glycerol-3-phosphate acyltransferase esterifies an acyl-group to the sn-1 position of sn-glycerol 3-phosphate to form 1-acyl-sn-glycerol 3-phosphate (lysophosphatidic acid or LPA). Third, the enzyme 1-acyl-sn-glycerol-3-phosphate acyltransferase converts LPA into phosphatidic acid (PA or 1,2-diacyl-sn-glycerol 3-phosphate) by esterifying an acyl-group to the sn-2 position of the glycerol backbone. PA is then transferred to the inner mitochondrial membrane to continue cardiolipin synthesis. Fourth, magnesium-dependent phosphatidate cytidylyltransferase catalyzes the conversion of PA into CDP-diacylglycerol. Fifth, CDP-diacylglycerol--glycerol-3-phosphate 3-phosphatidyltransferase synthesizes phosphatidylglycerophosphate (PGP). Sixth, phosphatidylglycerophosphatase and protein-tyrosine phosphatase dephosphorylates PGP to form phosphatidylglycerol (PG). Last, cardiolipin synthase catalyzes the synthesis of cardiolipin by transferring a phosphatidyl group from a second CDP-diacylglycerol to PG. It requires a divalent metal cation cofactor.

References
PMID 3027100, PMID 3755721, PMID 3015943, PMID 1721057, PMID 16682971, PMID 16141072